One subsystem of Path2Models BMID000000140330, a genome-scale metabolic model of Nostoc sp. (strain PCC 7120 / UTEX 2576): 8 reactions and 8 genes.
The model assigns no subsystems; reactions are grouped by the KEGG pathway of their KEGG reaction, so a group may be only a fragment of its pathway. Arrows are two-way because the pipeline did not curate directions.

1. Phenylacetate:CoA ligase, EC 6.2.1.-, 6.2.1.30
   diphosphate(3-) + AMP + phenylacetyl-CoA(4-) ⇌ CoA + ATP + phenylacetate  (intracellular)
   Genes: all2410

2. 2-phenylacetamide amidohydrolase, EC 3.5.1.4
   H(+) + H2O + 2-phenylacetamide ⇌ H(+) + NH4(+) + phenylacetate  (intracellular)
   Genes: all1235 or all7525

3. Phenethylamine:oxygen oxidoreductase (deaminating), EC 1.4.3.21, 1.4.3.22, 1.4.3.4, 1.4.3.6
   H2O + dioxygen + phenylethylamine ⇌ NH4(+) + hydrogen peroxide + phenylacetaldehyde  (intracellular)
   Genes: alr3431

4. L-phenylalanine:NAD+ oxidoreductase (deaminating), EC 1.4.1.20, 1.4.1.9
   H2O + NAD(+) + L-phenylalanine ⇌ H(+) + NADH(2-) + NH4(+) + keto-phenylpyruvate  (intracellular)
   Genes: all4966 or alr2092 or alr4853

5. L-Phenylalanine:oxygen oxidoreductase (deaminating), EC 1.4.3.2
   H2O + dioxygen + L-phenylalanine ⇌ NH4(+) + keto-phenylpyruvate + hydrogen peroxide  (intracellular)
   Genes: all4966 or alr2092 or alr4853

6. Phenylpyruvate:oxygen oxidoreductase (hydroxylating,decarboxylating), EC 1.13.11.27
   CO(2) + (2-hydroxyphenyl)acetate ⇌ keto-phenylpyruvate + dioxygen  (intracellular)
   Genes: all0771

7. L-Phenylalanine:2-oxoglutarate aminotransferase, EC 2.6.1.1, 2.6.1.24, 2.6.1.42, 2.6.1.5, 2.6.1.57, 2.6.1.58, 2.6.1.60, 2.6.1.7, 2.6.1.9
   2-oxoglutarate + L-phenylalanine ⇌ keto-phenylpyruvate + L-glutamate  (intracellular)
   Genes: all4966 or alr2092 or alr4853

8. L-phenylalanine:pyruvate aminotransferase, EC 2.6.1.58
   pyruvate + L-phenylalanine ⇌ keto-phenylpyruvate + L-alanine zwitterion  (intracellular)
   Genes: all4966 or alr2092 or alr4853

Subsystem: Phenylalanine metabolism